Pentose phosphate pathway in Enterococcus faecalis B2593
Subsystem of AGORA2 Enterococcus faecalis B2593, a genome-scale metabolic model of Enterococcus faecalis B2593, version 2.01. It holds 20 reactions and 16 genes.

1. Deoxyribokinase (DRBK), EC 2.7.1.15
   ATP + 2-deoxy-D-ribose => 2-deoxy-D-ribose 5-phosphate(2-) + ADP + proton  (cytosol)
   Genes: SA5_RS04300

2. 2-Deoxy-D-ribose-5-phosphate acetaldehyde-lyase (DRPAr), EC 4.1.2.4
   2-deoxy-D-ribose 5-phosphate(2-) <=> Acetaldehyde + Glyceraldehyde 3-phosphate  (cytosol)
   Genes: SA5_RS06695

3. Transketolase (TKT1), EC 2.2.1.1
   alpha-D-Ribose 5-phosphate + D-xylulose 5-phosphate(2-) <=> Glyceraldehyde 3-phosphate + Sedoheptulose 7-phosphate  (cytosol)
   Genes: 1157360.3.1867_42.peg

4. Transketolase (TKT2), EC 2.2.1.1
   D-Erythrose 4-phosphate + D-xylulose 5-phosphate(2-) <=> D-Fructose 6-phosphate + Glyceraldehyde 3-phosphate  (cytosol)
   Genes: 1157360.3.1867_42.peg

5. ATPSedoheptulose 7-phosphate 1-phosphotransferase (PFK_3), EC 2.7.1.11
   ATP + Sedoheptulose 7-phosphate => ADP + proton + Sedoheptulose 1,7-bisphosphate  (cytosol)
   Genes: SA5_RS11005

6. Sedoheptulose 1,7-bisphosphate D-glyceraldehyde-3-phosphate-lyase (FBA3), EC 4.1.2.13
   Sedoheptulose 1,7-bisphosphate <=> Dihydroxyacetone phosphate + D-Erythrose 4-phosphate  (cytosol)
   Genes: SA5_RS11680

7. 2-Deoxy-D-Ribose 1-Phosphate 1, 5-Phosphomutase Ec:5.4.2.7 (r0570)
   2-Deoxy-D-ribose 1-phosphate <=> 2-deoxy-D-ribose 5-phosphate(2-)  (cytosol)
   Genes: SA5_RS06735

8. glucose 6-phosphate dehydrogenase (G6PDH2)
   D-Glucose 6-phosphate + Nicotinamide adenine dinucleotide phosphate => 6-phospho-D-glucono-1,5-lactone + proton + Nicotinamide adenine dinucleotide phosphate - reduced  (cytosol)
   Genes: SA5_RS10800

9. 6-Phosphogluconolactonase (PGL), EC 3.1.1.31
   6-phospho-D-glucono-1,5-lactone + Water => 6-Phospho-D-gluconate + proton  (cytosol)
   Genes: 1157360.3.2188_32.peg

10. 6-phosphogluconate dehydratase (EDD), EC 4.2.1.12
   6-Phospho-D-gluconate => 2-Dehydro-3-deoxy-D-gluconate 6-phosphate + Water  (cytosol)

11. 2-dehydro-3-deoxy-phosphogluconate aldolase (EDA), EC 4.1.2.14
   2-Dehydro-3-deoxy-D-gluconate 6-phosphate => Glyceraldehyde 3-phosphate + Pyruvate  (cytosol)

12. Phosphogluconate Dehydrogenase (GND), EC 1.1.1.351, 1.1.1.44
   6-Phospho-D-gluconate + Nicotinamide adenine dinucleotide phosphate => Carbon dioxide + Nicotinamide adenine dinucleotide phosphate - reduced + D-ribulose 5-phosphate(2-)  (cytosol)
   Genes: 1157360.3.1357_18.peg or 1157360.3.213_18.peg

13. Ribulose 5-Phosphate 3-Epimerase (RPE), EC 5.1.3.1
   D-ribulose 5-phosphate(2-) <=> D-xylulose 5-phosphate(2-)  (cytosol)
   Genes: SA5_RS05050

14. Ribose-5-Phosphate Isomerase (RPI), EC 5.3.1.6
   alpha-D-Ribose 5-phosphate <=> D-ribulose 5-phosphate(2-)  (cytosol)
   Genes: SA5_RS06785

15. Glucose dehydrogenase (ubiquinone-8 as acceptor) (GLCDe)
   D-glucose [extracellular space] + Water [extracellular space] + Ubiquinone-8 [cytosol] => D-gluconate [extracellular space] + proton [extracellular space] + Ubiquinol-8 [cytosol]

16. gluconokinase (GNK), EC 2.7.1.12
   ATP + D-gluconate => 6-Phospho-D-gluconate + ADP + proton  (cytosol)
   Genes: SA5_RS05570

17. Phosphopentomutase (PPM), EC 5.4.2.-, 5.4.2.2, 5.4.2.7
   alpha-D-Ribose 1-phosphate <=> alpha-D-Ribose 5-phosphate  (cytosol)
   Genes: SA5_RS06735

18. Phosphoribosylpyrophosphate Synthetase (PRPPS), EC 2.7.6.1
   ATP + alpha-D-Ribose 5-phosphate <=> AMP + proton + 5-Phospho-alpha-D-ribose 1-diphosphate  (cytosol)
   Genes: SA5_RS16005 or SA5_RS05245

19. Ribokinase (RBK), EC 2.7.1.15
   ATP + D-ribose => ADP + proton + alpha-D-Ribose 5-phosphate  (cytosol)
   Genes: SA5_RS04300

20. Xylulokinase (XYLK), EC 2.7.1.17
   ATP + D-xylulose => ADP + proton + D-xylulose 5-phosphate(2-)  (cytosol)
   Genes: SA5_RS08675